# Cardiolipin Biosynthesis CL(11:0/12:0/i-21:0/i-22:0) (PW185165)

Organism: Homo sapiens
Category: Metabolic

## Description
Cardiolipin (CL) is an important component of the inner mitochondrial membrane where it constitutes about 20% of the total lipid composition. It is essential for the optimal function of numerous enzymes that are involved in mitochondrial energy metabolism (Wikipedia). Cardiolipin biosynthesis occurs mainly in the mitochondria, but there also exists an alternative synthesis route for CDP-diacylglycerol that takes place in the endoplasmic reticulum. This second route may supplement this pathway. All membrane-localized enzymes are coloured dark green in the image. First, dihydroxyacetone phosphate (or glycerone phosphate) from glycolysis is used by the cytosolic enzyme glycerol-3-phosphate dehydrogenase [NAD(+)] to synthesize sn-glycerol 3-phosphate. Second, the mitochondrial outer membrane enzyme glycerol-3-phosphate acyltransferase esterifies an acyl-group to the sn-1 position of sn-glycerol 3-phosphate to form 1-acyl-sn-glycerol 3-phosphate (lysophosphatidic acid or LPA). Third, the enzyme 1-acyl-sn-glycerol-3-phosphate acyltransferase converts LPA into phosphatidic acid (PA or 1,2-diacyl-sn-glycerol 3-phosphate) by esterifying an acyl-group to the sn-2 position of the glycerol backbone. PA is then transferred to the inner mitochondrial membrane to continue cardiolipin synthesis. Fourth, magnesium-dependent phosphatidate cytidylyltransferase catalyzes the conversion of PA into CDP-diacylglycerol. Fifth, CDP-diacylglycerol--glycerol-3-phosphate 3-phosphatidyltransferase synthesizes phosphatidylglycerophosphate (PGP). Sixth, phosphatidylglycerophosphatase and protein-tyrosine phosphatase dephosphorylates PGP to form phosphatidylglycerol (PG). Last, cardiolipin synthase catalyzes the synthesis of cardiolipin by transferring a phosphatidyl group from a second CDP-diacylglycerol to PG. It requires a divalent metal cation cofactor.

## Reactions among these elements
1. Dihydroxyacetone phosphate + NADH => Glycerol 3-phosphate + NAD; catalyst: Glycerol-3-phosphate dehydrogenase [NAD(+)], cytoplasmic (GPD1)

## Proteins
Glycerol-3-phosphate dehydrogenase [NAD(+)], cytoplasmic (GPD1, P21695); 1-Acyl-sn-glycerol-3-phosphate acyltransferase epsilon (AGPAT5, Q9NUQ2); Phosphatidate cytidylyltransferase 2 (CDS2, O95674); CDP-diacylglycerol--glycerol-3-phosphate 3-phosphatidyltransferase, mitochondrial (PGS1, Q32NB8); Phosphatidylglycerophosphatase and protein-tyrosine phosphatase 1 (PTPMT1, Q8WUK0); Cardiolipin synthase (CRLS1, Q9UJA2); Glycerol-3-phosphate acyltransferase

## Genes in the diagram
GPAM

## Metabolites
CDP-DG(i-21:0/i-22:0); Coenzyme A; Cytidine monophosphate; Cytidine triphosphate; Dihydroxyacetone phosphate; Glycerol 3-phosphate; Hydrogen Ion; Lauroyl-CoA; NAD; NADH; PG(16:0/16:0); Phosphate; Pyrophosphate; Undecanoyl-CoA; Water

## References
PMID 16678169, PMID 21173190, PMID 22409430, PMID 18238778, PMID 16460752